Vitamin B6 metabolism in Ligilactobacillus salivarius
Subsystem of Lactobacillus salivarius strain KLW010 (Tjmoutinho/Lactobacillus), a genome-scale metabolic model of Ligilactobacillus salivarius. It holds 7 reactions and 7 genes.
The model file names no subsystems; reactions are grouped by the subsystem or pathway that their identifiers have in BiGG, VMH, KEGG or MetaCyc, so a group may be only a fragment of its pathway.

1. D-erythrose 4-phosphate:NAD+ oxidoreductase (rxn01331_c), EC 1.2.1.72
   H2O + NAD + D-Erythrose4-phosphate → NADH + 2 H+ + 4-Phosphoerythronate  (cytosol)
   Genes: 1624__SBML_DOTdSBML_DOT__peg_._2162

2. ATP:pyridoxal 5'-phosphotransferase (rxn00124_c), EC 2.7.1.35
   ATP + Pyridoxal ⇌ ADP + Pyridoxal phosphate + H+  (cytosol)
   Genes: 1624__SBML_DOTdSBML_DOT__peg_._1453 or (1624__SBML_DOTdSBML_DOT__peg_._1202 or 1624__SBML_DOTdSBML_DOT__peg_._380)

3. O-Phospho-4-hydroxy-L-threonine phospho-lyase (adding water) (rxn03446_c), EC 4.2.3.1
   H2O + 4-(Phosphonooxy)-threonine → Phosphate + 4-Hydroxy-L-threonine  (cytosol)
   Genes: 1624__SBML_DOTdSBML_DOT__peg_._1199 or 1624__SBML_DOTdSBML_DOT__peg_._2375

4. ATP:pyridoxine 5'-phosphotransferase (rxn01396_c), EC 2.7.1.-, 2.7.1.35
   ATP + Pyridoxol ⇌ ADP + H+ + Pyridoxine phosphate  (cytosol)
   Genes: 1624__SBML_DOTdSBML_DOT__peg_._1453 or (1624__SBML_DOTdSBML_DOT__peg_._1202 or 1624__SBML_DOTdSBML_DOT__peg_._380)

5. ATP:pyridoxal 5'-phosphotransferase (rxn01807_c), EC 2.7.1.35
   ATP + PM ⇌ ADP + H+ + Pyridoxamine phosphate  (cytosol)
   Genes: 1624__SBML_DOTdSBML_DOT__peg_._1453 or (1624__SBML_DOTdSBML_DOT__peg_._1202 or 1624__SBML_DOTdSBML_DOT__peg_._380)

6. O-Phospho-4-hydroxy-L-threonine:2-oxoglutarate aminotransferase (rxn03445_c), EC 2.6.1.52
   2-Oxoglutarate + 4-(Phosphonooxy)-threonine ⇌ L-Glutamate + 2-Oxo-3-hydroxy-4-phosphobutanoate  (cytosol)
   Genes: 1624__SBML_DOTdSBML_DOT__peg_._590

7. Pyridoxal 5-phosphate synthase (rxn05144_c)
   L-Glutamine + Glyceraldehyde3-phosphate + D-Ribulose5-phosphate → 3 H2O + Phosphate + Pyridoxal phosphate + L-Glutamate + H+  (cytosol)